Folate transport and metabolism - Ruminococcus sp. FMB-CY1
KEGG pathway ruc04981
Organism: Ruminococcus sp. FMB-CY1 (Prokaryotes > Bacteria > Clostridia > Ruminococcus)
Genes are placed on KEGG's reference pathway by orthology. The organism may not use every step.
Only part of this genome's gene assignments is listed here.
Class: Organismal Systems > Digestive system

[Genes]
* LCN94_03560: serine hydroxymethyltransferase [K00600; EC 2.1.2.1]
